One subsystem of Model Exported from COBRA Toolbox (emilpaulitz/PCM), a genome-scale metabolic model of an organism or community that the file does not name: 7 reactions and 1 gene.

1. D-mannose-6-phosphate aldose-ketose-isomerase, EC 5.3.1.8
   2 H+, proton + D-Mannose 6-phosphate + 0.446876 prot_standard => D-Fructose 6-phosphate  (chloroplast)
   Rhea 12356, 12357; MetaNetX MNXR191977
   Note: Evidence and GPR from Uniprot or BRENDA

2. D-mannose-6-phosphate aldose-ketose-isomerase (reversible), EC 5.3.1.8
   D-Fructose 6-phosphate + 0.446876 prot_standard => 2 H+, proton + D-Mannose 6-phosphate  (chloroplast)
   Rhea 12356, 12357; MetaNetX MNXR191977
   Note: Evidence and GPR from Uniprot or BRENDA

3. GTP:alpha-D-mannose-1-phosphate guanylyltransferase, EC 2.7.7.13
   H+, proton + D-Mannose 1-phosphate + Guanosine triphosphate + 0.446876 prot_standard => Diphosphate, Pyrophosphate + GDP-mannose  (chloroplast)
   Rhea 15229, 15230; KEGG R00885; MetaNetX MNXR145509
   Note: Imported from aragem model, gpr from Uniprot

4. D-mannose 6-phosphate 1,6-phosphomutase, EC 5.4.2.8
   2 H+, proton + D-Mannose 6-phosphate + 0.446876 prot_standard => D-Mannose 1-phosphate  (chloroplast)
   Rhea 11140, 11141; KEGG R01818; MetaNetX MNXR145703
   Note: Evidence and GPR from Uniprot or BRENDA

5. D-mannose 6-phosphate 1,6-phosphomutase (reversible), EC 5.4.2.8
   D-Mannose 1-phosphate + 0.446876 prot_standard => 2 H+, proton + D-Mannose 6-phosphate  (chloroplast)
   Rhea 11140, 11141; KEGG R01818; MetaNetX MNXR145703
   Note: Evidence and GPR from Uniprot or BRENDA

6. alpha-D-Glucose 6-phosphate ketol-isomerase (reversible), EC 5.3.1.9
   D-Fructose 6-phosphate + 0.0239154 prot_G01105 => alpha-D-Glucose 6-phosphate  (chloroplast)
   Genes: ATKyr_1_4G31930
   Rhea 11816, 11817; KEGG R02740; MetaNetX MNXR197739

7. alpha-D-Glucose 6-phosphate ketol-isomerase, EC 5.3.1.9
   alpha-D-Glucose 6-phosphate + 0.00466817 prot_G01105 => D-Fructose 6-phosphate  (chloroplast)
   Genes: ATKyr_1_4G31930
   Rhea 11816, 11817; KEGG R02740; MetaNetX MNXR197739

Subsystem: MetaCyc:GDP-mannose biosynthesis